Membrane Metabolism in an organism or community that the file does not name
Subsystem of Halomonas_RAST (EnuhBlaise/Halomonas-elongata-Genome-Scale-Model), a genome-scale metabolic model of an organism or community that the file does not name. It holds 9 reactions and 1 gene.
The model file names no subsystems; reactions are grouped by the subsystem or pathway that their identifiers have in BiGG, VMH, KEGG or MetaCyc, so a group may be only a fragment of its pathway.

1. FASm220
   3 H+ + (S)-Methylmalonyl-CoA + 2 NADPH + Arachidic acid => CO2 + CoA + H2O + 2 NADP+ + Methyl behenic acid  (cytosol)
   Genes: fig_6666666_879901_peg_3815

2. FASm240
   3 H+ + (S)-Methylmalonyl-CoA + 2 NADPH + Methyl behenic acid => CO2 + CoA + H2O + 2 NADP+ + Dimethyl lignoceric acid  (cytosol)
   Genes: fig_6666666_879901_peg_3815

3. FASm260
   3 H+ + (S)-Methylmalonyl-CoA + 2 NADPH + Dimethyl lignoceric acid => CO2 + CoA + H2O + 2 NADP+ + Tri-methyl hexacosanoate  (cytosol)
   Genes: fig_6666666_879901_peg_3815

4. FASm280
   3 H+ + (S)-Methylmalonyl-CoA + 2 NADPH + Tri-methyl hexacosanoate => CO2 + CoA + H2O + 2 NADP+ + Tetra-methyl octacosanoate  (cytosol)
   Genes: fig_6666666_879901_peg_3815

5. PDIMAS
   2 H+ + 2 Tetra-methyl octacosanoate + Phthiocerol A => 2 H2O + Phthiocerol dimycocerosate A (Mtb)  (cytosol)

6. PREPTHS
   14 H+ + 2 Malonyl-CoA + 2 (S)-Methylmalonyl-CoA + 10 NADPH + Eicosanoyl-ACP (n-C20:0) => 2 CO2 + 4 CoA + 5 H2O + 10 NADP+ + Phthiocerol precursor bound ACP  (cytosol)
   Genes: fig_6666666_879901_peg_3815

7. PREPHACPH
   H2O + Phthiocerol precursor bound ACP => Acyl carrier protein + H+ + Phthiocerol precursor  (cytosol)

8. PHTHDLS
   H+ + Phthiocerol precursor => CO2 + Phthiodolone  (cytosol)

9. PHTHS
   S-Adenosyl-L-methionine + NADPH + Phthiodolone => S-Adenosyl-L-homocysteine + NADP+ + Phthiocerol A  (cytosol)